One subsystem of AGORA2 Streptococcus mutans TCI 75, a genome-scale metabolic model of Streptococcus mutans TCI 75, version 2.01: 7 reactions and 8 genes.

reaction | equation | compartment | EC | gene rule | PMID
N-acetylglutamate synthase | Acetyl-CoA + L-glutamate => N-acetyl-L-glutamate(2-) + CoA + H+ | cytosol | 2.3.1.1 | K5A_RS0102995 | -
N-acetyl-g-glutamyl-phosphate reductase | 2-acetamido-5-oxopentanoate + NADP+ + phosphate <=> N-acetyl-L-gamma-glutamyl phosphate(3-) + H+ + NADPH | cytosol | 1.2.1.38 | WP_019318749.1 or K5A_RS0102990 | -
L-Glutamate 5-Semialdehyde Dehydratase (Spontaneous) | L-Glutamate 5-semialdehyde => 1-Pyrroline-5-carboxylate + H2O + H+ | cytosol | - | - | -
Glycine Amidinotransferase, Cytosolic | L-arginine + Glycine <=> guanidinoacetic acid + Ornithine | cytosol | 2.1.4.1 | K5A_RS0102195 | -
ornithine carbamoyltransferase | Carbamoyl phosphate + Ornithine <=> L-citrulline + H+ + phosphate | cytosol | 2.1.3.3 | K5A_RS0102530 or WP_002264700.1 | -
Ornithine Decarboxylase | H+ + Ornithine => CO2 + Putrescine | cytosol | 4.1.1.17 | K5A_RS0107685 or I6L88_RS01175 | -
Spermidine Synthase | S-Adenosylmethioninamine + Putrescine => 5-Methylthioadenosine + H+ + Spermidine | cytosol | 2.5.1.16 | - | -

Genes: K5A_RS0102995, WP_019318749.1, K5A_RS0102990, K5A_RS0102195, K5A_RS0102530, WP_002264700.1, K5A_RS0107685, I6L88_RS01175

Subsystem: Urea cycle